One subsystem of 1101 (emmaatlls/git_repository_emma), a genome-scale metabolic model of an organism or community that the file does not name: 8 reactions and 6 genes.
The model file names no subsystems; reactions are grouped by the subsystem or pathway that their identifiers have in BiGG, VMH, KEGG or MetaCyc, so a group may be only a fragment of its pathway.

reaction | equation | compartment | EC | gene rule | PMID
DGTP:pyruvate 2-O-phosphotransferase, cytosol | DGDP + H+ + Phosphoenolpyruvate -> DGTP + Pyruvate | cytosol | 2.7.1.40 | HAOEBK_05071 | -
AP3S | ADP + ATP + 4 H+ -> P1,P3-Bis(5-adenosyl) triphosphate + Diphosphate | cytosol | - | HAOEBK_05226 | -
TPHAP | H2O + P1,P3-Bis(5-adenosyl) triphosphate -> ADP + AMP + 5 H+ | cytosol | - | - | -
ATAH_1 | Allantoate + H2O <-> (-)-Ureidoglycolate + Urea | cytosol | - | HAOEBK_05967 | -
GDPDPKE | ATP + GTP + 6 H+ -> AMP + PppGpp | cytosol | - | HAOEBK_03232 | -
PPGPPDPE | H2O + PppGpp -> GTP + 7 H+ + Diphosphate | cytosol | - | HAOEBK_03232 | -
Ribosylpyrimidine nucleosidase | Guanosine + H2O -> Guanine + D-Ribose | cytosol | 3.2.2.1, 3.2.2.8 | HAOEBK_02278 | -
Nucleoside diphosphate kinase  ATPIDP | ATP + IDP <-> ADP + ITP | cytosol | 2.7.4.6 | HAOEBK_03340 | -

Subsystem: Purine metabolism